Membrane Lipid Metabolism in Isoptericola variabilis 225
Subsystem of EMBL GEMs Isoptericola variabilis 225, a genome-scale metabolic model of Isoptericola variabilis 225. It holds 47 reactions and 10 genes.
The model file names no subsystems; reactions are grouped by the subsystem or pathway that their identifiers have in BiGG, VMH, KEGG or MetaCyc, so a group may be only a fragment of its pathway.

1. Acyl-CoA dehydrogenase (butanoyl-CoA), EC 1.3.99.3
   Butanoyl-CoA + FAD <=> Crotonoyl-CoA + FADH2  (cytosol)
   Genes: WP_013837712.1

2. 3-hydroxyacyl-CoA dehydratase (3-hydroxybutanoyl-CoA), EC 4.2.1.55
   (S)-3-Hydroxybutanoyl-CoA <=> Crotonoyl-CoA + H2O  (cytosol)
   Genes: WP_013838899.1

3. Acyl-CoA dehydrogenase (hexanoyl-CoA), EC 1.3.99.3
   FAD + Hexanoyl-CoA (n-C6:0CoA) <=> FADH2 + Trans-Hex-2-enoyl-CoA  (cytosol)
   Genes: WP_013837712.1

4. 3-hydroxyacyl-CoA dehydratase (3-hydroxyhexanoyl-CoA), EC 4.2.1.74
   (S)-3-Hydroxyhexanoyl-CoA <=> H2O + Trans-Hex-2-enoyl-CoA  (cytosol)
   Genes: WP_013838899.1

5. Acyl-CoA dehydrogenase (octanoyl-CoA), EC 1.3.99.3
   FAD + Octanoyl-CoA (n-C8:0CoA) <=> FADH2 + Trans-Oct-2-enoyl-CoA  (cytosol)

6. 3-hydroxyacyl-CoA dehydratase (3-hydroxyoctanoyl-CoA), EC 4.2.1.74
   (S)-3-Hydroxyoctanoyl-CoA <=> H2O + Trans-Oct-2-enoyl-CoA  (cytosol)
   Genes: WP_013838899.1

7. Acyl-CoA dehydrogenase (dodecanoyl-CoA), EC 1.3.99.3
   Dodecanoyl-CoA (n-C12:0CoA) + FAD => Trans-Dodec-2-enoyl-CoA + FADH2  (cytosol)

8. 3-hydroxyacyl-CoA dehydratase (3-hydroxydodecanoyl-CoA), EC 4.2.1.74
   (S)-3-Hydroxydodecanoyl-CoA <=> Trans-Dodec-2-enoyl-CoA + H2O  (cytosol)
   Genes: WP_013838899.1

9. 3-cis-2-trans-enoyl-CoA isomerase, EC 5.3.3.8
   Tetradecenoyl-CoA (n-C14:1CoA) <=> Trans-Tetradec-2-enoyl-CoA  (cytosol)
   Genes: WP_013838899.1

10. 3-hydroxyacyl-CoA dehydratase (3-hydroxytetradecanoyl-CoA), EC 4.2.1.74
   (S)-3-Hydroxytetradecanoyl-CoA <=> H2O + Trans-Tetradec-2-enoyl-CoA  (cytosol)
   Genes: WP_013838899.1

11. 3-cis-2-trans-enoyl-CoA isomerase, EC 5.3.3.8
   Hexadecenoyl-CoA (n-C16:1CoA) <=> Trans-Hexadec-2-enoyl-CoA  (cytosol)
   Genes: WP_013838899.1

12. 3-hydroxyacyl-CoA dehydratase (3-hydroxyhexadecanoyl-CoA), EC 4.2.1.74
   (S)-3-Hydroxyhexadecanoyl-CoA <=> H2O + Trans-Hexadec-2-enoyl-CoA  (cytosol)
   Genes: WP_013838899.1

13. 3-cis-2-trans-enoyl-CoA isomerase, EC 5.3.3.8
   Octadecenoyl-CoA (n-C18:1CoA) <=> Trans-Octadec-2-enoyl-CoA  (cytosol)
   Genes: WP_013838899.1

14. 3-hydroxyacyl-CoA dehydratase (3-hydroxyoctadecanoyl-CoA), EC 4.2.1.134
   (S)-3-Hydroxyoctadecanoyl-CoA <=> H2O + Trans-Octadec-2-enoyl-CoA  (cytosol)
   Genes: WP_013838899.1

15. Acetyl-CoA C-acetyltransferase, EC 2.3.1.9
   2 Acetyl-CoA <=> Acetoacetyl-CoA + CoA  (cytosol)
   Genes: WP_013837528.1 or WP_013838068.1 or WP_013838898.1

16. 3-hydroxyacyl-CoA dehydrogenase (acetoacetyl-CoA), EC 1.1.1.35
   Acetoacetyl-CoA + H+ + NADH <=> (S)-3-Hydroxybutanoyl-CoA + NAD+  (cytosol)
   Genes: WP_013838899.1

17. 3-hydroxyacyl-CoA dehydrogenase (acetoacetyl-CoA), EC 1.1.1.35
   (S)-3-Hydroxybutanoyl-CoA + NAD+ => Acetoacetyl-CoA + H+ + NADH  (cytosol)
   Genes: WP_013838899.1

18. 3-ketoacyl-CoA thiolase, EC 2.3.1.9
   Acetoacetyl-CoA + CoA => 2 Acetyl-CoA  (cytosol)
   Genes: WP_013837528.1 or WP_013838898.1

19. Acetyl-CoA C-acyltransferase (butanoyl-CoA) (r), EC 2.3.1.9
   Acetyl-CoA + Butanoyl-CoA <=> 3-Oxohexanoyl-CoA + CoA  (cytosol)
   Genes: WP_013837528.1 or WP_013838898.1

20. 3-hydroxyacyl-CoA dehydrogenase (3-oxohexanoyl-CoA), EC 1.1.1.35
   3-Oxohexanoyl-CoA + H+ + NADH <=> (S)-3-Hydroxyhexanoyl-CoA + NAD+  (cytosol)
   Genes: WP_013838899.1

21. 3-hydroxyacyl-CoA dehydrogenase (3-oxohexanoyl-CoA), EC 1.1.1.35
   (S)-3-Hydroxyhexanoyl-CoA + NAD+ => 3-Oxohexanoyl-CoA + H+ + NADH  (cytosol)
   Genes: WP_013838899.1

22. Acetyl-CoA C-acyltransferase (hexanoyl-CoA) (r), EC 2.3.1.9
   Acetyl-CoA + Hexanoyl-CoA (n-C6:0CoA) <=> 3-Oxooctanoyl-CoA + CoA  (cytosol)
   Genes: WP_013837528.1 or WP_013838898.1

23. 3-hydroxyacyl-CoA dehydrogenase (3-oxooctanoyl-CoA), EC 1.1.1.35
   3-Oxooctanoyl-CoA + H+ + NADH <=> (S)-3-Hydroxyoctanoyl-CoA + NAD+  (cytosol)
   Genes: WP_013838899.1

24. 3-hydroxyacyl-CoA dehydrogenase (3-oxooctanoyl-CoA), EC 1.1.1.35
   (S)-3-Hydroxyoctanoyl-CoA + NAD+ => 3-Oxooctanoyl-CoA + H+ + NADH  (cytosol)
   Genes: WP_013838899.1

25. Acetyl-CoA C-acyltransferase (octanoyl-CoA) (r), EC 2.3.1.9
   Acetyl-CoA + Octanoyl-CoA (n-C8:0CoA) <=> 3-Oxodecanoyl-CoA + CoA  (cytosol)
   Genes: WP_013837528.1 or WP_013838898.1

26. 3-hydroxyacyl-CoA dehydrogenase (3-oxodecanoyl-CoA), EC 1.1.1.35
   3-Oxodecanoyl-CoA + H+ + NADH <=> (S)-3-Hydroxydecanoyl-CoA + NAD+  (cytosol)
   Genes: WP_013838899.1

27. 3-hydroxyacyl-CoA dehydratase (3-hydroxydecanoyl-CoA), EC 4.2.1.74
   (S)-3-Hydroxydecanoyl-CoA <=> Trans-Dec-2-enoyl-CoA + H2O  (cytosol)
   Genes: WP_013838899.1

28. 3-hydroxyacyl-CoA dehydrogenase (3-oxodecanoyl-CoA), EC 1.1.1.35
   (S)-3-Hydroxydecanoyl-CoA + NAD+ => 3-Oxodecanoyl-CoA + H+ + NADH  (cytosol)
   Genes: WP_013838899.1

29. Acetyl-CoA C-acyltransferase (dodecanoyl-CoA) (r), EC 2.3.1.9
   Acetyl-CoA + Dodecanoyl-CoA (n-C12:0CoA) <=> 3-Oxotetradecanoyl-CoA + CoA  (cytosol)
   Genes: WP_013837528.1 or WP_013838898.1

30. 3-hydroxyacyl-CoA dehydrogenase (3-oxotetradecanoyl-CoA), EC 1.1.1.35
   3-Oxotetradecanoyl-CoA + H+ + NADH <=> (S)-3-Hydroxytetradecanoyl-CoA + NAD+  (cytosol)
   Genes: WP_013838899.1

31. 3-hydroxyacyl-CoA dehydrogenase (3-oxotetradecanoyl-CoA), EC 1.1.1.35
   (S)-3-Hydroxytetradecanoyl-CoA + NAD+ => 3-Oxotetradecanoyl-CoA + H+ + NADH  (cytosol)
   Genes: WP_013838899.1

32. Acetyl-CoA C-acyltransferase (tetradecanoyl-CoA) (r), EC 2.3.1.9
   Acetyl-CoA + Tetradecanoyl-CoA (n-C14:0CoA) <=> 3-Oxohexadecanoyl-CoA + CoA  (cytosol)
   Genes: WP_013837528.1 or WP_013838898.1

33. 3-hydroxyacyl-CoA dehydrogenase (3-oxohexadecanoyl-CoA), EC 1.1.1.35
   3-Oxohexadecanoyl-CoA + H+ + NADH <=> (S)-3-Hydroxyhexadecanoyl-CoA + NAD+  (cytosol)
   Genes: WP_013838899.1

34. 3-hydroxyacyl-CoA dehydrogenase (3-oxohexadecanoyl-CoA), EC 1.1.1.35
   (S)-3-Hydroxyhexadecanoyl-CoA + NAD+ => 3-Oxohexadecanoyl-CoA + H+ + NADH  (cytosol)
   Genes: WP_013838899.1

35. Acetyl-CoA acyltransferase (hexadecanoyl-CoA), (r)
   3-Oxooctadecanoyl-CoA + CoA <=> Acetyl-CoA + Palmitoyl-CoA (n-C16:0CoA)  (cytosol)
   Genes: WP_013837528.1 or WP_013838898.1

36. Acetyl-CoA carboxylase, EC 6.4.1.2
   Acetyl-CoA + ATP + Bicarbonate => ADP + H+ + Malonyl-CoA + Phosphate  (cytosol)

37. Malonyl-CoA-ACP transacylase, EC 2.3.1.86
   Acyl carrier protein + Malonyl-CoA <=> CoA + Malonyl-[acyl-carrier protein]  (cytosol)
   Genes: WP_013839046.1

38. Beta-ketoacyl-ACP synthase, EC 2.3.1.86
   Acetyl-ACP + H+ + Malonyl-[acyl-carrier protein] => Acyl carrier protein + Acetoacetyl-ACP + CO2  (cytosol)
   Genes: WP_013837355.1 or WP_013839049.1

39. Acetyl-CoA ACP transacylase, EC 2.3.1.86
   Acyl carrier protein + Acetyl-CoA <=> Acetyl-ACP + CoA  (cytosol)
   Genes: WP_013837355.1 or WP_013839049.1

40. Beta-ketoacyl-ACP synthase (2), EC 2.3.1.180
   Acetyl-CoA + H+ + Malonyl-[acyl-carrier protein] => Acetoacetyl-ACP + CO2 + CoA  (cytosol)
   Genes: WP_013837355.1 or WP_013837694.1 or WP_013839049.1

41. 3-hydroxy-myristoyl-ACP synthesis
   Dodecanoyl-ACP (n-C12:0ACP) + 2 H+ + Malonyl-[acyl-carrier protein] + NADPH => (R)-3-Hydroxytetradecanoyl-[acyl-carrier protein] + Acyl carrier protein + CO2 + NADP+  (cytosol)
   Genes: WP_013838565.1 and WP_013839049.1

42. Malonyl-ACP decarboxylase, EC 4.1.1.87
   H+ + Malonyl-[acyl-carrier protein] => Acetyl-ACP + CO2  (cytosol)
   Genes: WP_013839049.1

43. Acetyl-CoA C-acyltransferase (decanoyl-CoA) (r), EC 2.3.1.9
   3-Oxododecanoyl-CoA + CoA => Acetyl-CoA + Decanoyl-CoA (n-C10:0CoA)  (cytosol)
   Genes: WP_013837528.1 or WP_013838898.1

44. 3-hydroxyacyl-CoA dehydrogenase (3-oxododecanoyl-CoA), EC 1.1.1.35
   3-Oxododecanoyl-CoA + H+ + NADH <=> (S)-3-Hydroxydodecanoyl-CoA + NAD+  (cytosol)
   Genes: WP_013838899.1

45. 3-hydroxyacyl-CoA dehydrogenase (3-oxododecanoyl-CoA), EC 1.1.1.35
   (S)-3-Hydroxydodecanoyl-CoA + NAD+ => 3-Oxododecanoyl-CoA + H+ + NADH  (cytosol)
   Genes: WP_013838899.1

46. 3-hydroxyacyl-CoA dehydrogenase (3-oxooctadecanoyl-CoA), peroxisomal, EC 1.1.1.35
   3-Oxooctadecanoyl-CoA + H+ + NADH <=> (S)-3-Hydroxyoctadecanoyl-CoA + NAD+  (cytosol)
   Genes: WP_013838899.1

47. 3-hydroxyacyl-CoA dehydrogenase (3-oxooctadecanoyl-CoA), EC 1.1.1.35
   (S)-3-Hydroxyoctadecanoyl-CoA + NAD+ => 3-Oxooctadecanoyl-CoA + H+ + NADH  (cytosol)
   Genes: WP_013838899.1

Genes: WP_013837528.1, WP_013838068.1, WP_013838898.1, WP_013837712.1, WP_013837355.1, WP_013839049.1, WP_013838899.1, WP_013837694.1, WP_013838565.1, WP_013839046.1